Threonine and Lysine Metabolism in Escherichia coli str. K-12 substr. MG1655
Subsystem of eco_can_v3 (matthewmoore1/Limonene-Project), a genome-scale metabolic model of Escherichia coli str. K-12 substr. MG1655. It holds 17 reactions and 18 genes.
The model file names no subsystems; reactions are grouped by the subsystem or pathway that their identifiers have in BiGG, VMH, KEGG or MetaCyc, so a group may be only a fragment of its pathway.

1. aspartate kinase (ASPK), EC 2.7.2.4
   L-Aspartate + ATP <-> 4-Phospho-L-aspartate + ADP  (cytoplasm)
   Genes: thrA [b0002] or metL [b3940] or lysC [b4024]

2. aspartate-semialdehyde dehydrogenase (ASAD), EC 1.2.1.11
   L-Aspartate 4-semialdehyde + Nicotinamide adenine dinucleotide phosphate + Phosphate <-> 4-Phospho-L-aspartate + H+ + Nicotinamide adenine dinucleotide phosphate - reduced  (cytoplasm)
   Genes: asd [b3433]

3. L-allo-threonine dehydrogenase (ATHRDHr), EC 1.1.1.381
   L-Allo-threonine + Nicotinamide adenine dinucleotide phosphate <-> L-2-Amino-3-oxobutanoate + H+ + Nicotinamide adenine dinucleotide phosphate - reduced  (cytoplasm)
   Genes: ydfG [b1539]

4. L-2-amino-3-oxobutanoate decarboxylation (spontaneous) (AOBUTDs), EC 1.1.1.381
   L-2-Amino-3-oxobutanoate + H+ -> Aminoacetone + CO2  (cytoplasm)
   Genes: none (spontaneous)

5. aminopropanol dehydrogenase reversible (APPLDHr), EC 1.1.1.75, 2.3.1.37
   Aminoacetone + H+ + Nicotinamide adenine dinucleotide - reduced <-> 1-Aminopropan-2-ol + Nicotinamide adenine dinucleotide  (cytoplasm)
   Genes: gldA [b3945]

6. homoserine dehydrogenase (NADPH) (HSDy), EC 1.1.1.3
   L-Homoserine + Nicotinamide adenine dinucleotide phosphate <-> L-Aspartate 4-semialdehyde + H+ + Nicotinamide adenine dinucleotide phosphate - reduced  (cytoplasm)
   Genes: metL [b3940] or thrA [b0002]

7. dihydrodipicolinate synthase (DHDPS)
   L-Aspartate 4-semialdehyde + Pyruvate -> 2,3-Dihydrodipicolinate + 2 H2O + H+  (cytoplasm)
   Genes: dapA [b2478]

8. dihydrodipicolinate reductase (NADPH) (DHDPRy), EC 1.3.1.26
   2,3-Dihydrodipicolinate + H+ + Nicotinamide adenine dinucleotide phosphate - reduced -> Nicotinamide adenine dinucleotide phosphate + 2,3,4,5-Tetrahydrodipicolinate  (cytoplasm)
   Genes: dapB [b0031]

9. tetrahydrodipicolinate succinylase (THDPS), EC 2.3.1.117
   H2O + Succinyl-CoA + 2,3,4,5-Tetrahydrodipicolinate -> Coenzyme A + N-Succinyl-2-L-amino-6-oxoheptanedioate  (cytoplasm)
   Genes: dapD [b0166]

10. succinyldiaminopimelate transaminase (SDPTA), EC 2.6.1.17
   2-Oxoglutarate + N-Succinyl-LL-2,6-diaminoheptanedioate <-> L-Glutamate + N-Succinyl-2-L-amino-6-oxoheptanedioate  (cytoplasm)
   Genes: argD [b3359]

11. homoserine kinase (HSK), EC 2.7.1.39
   ATP + L-Homoserine -> ADP + H+ + O-Phospho-L-homoserine  (cytoplasm)
   Genes: thrB [b0003]

12. threonine synthase (THRS), EC 4.2.3.1
   H2O + O-Phospho-L-homoserine -> Phosphate + L-Threonine  (cytoplasm)
   Genes: thrC [b0004]

13. phospho-L-threonine phosphatase (periplasmic) (PTHRpp), EC 3.1.3
   H2O + L-Threonine O-3-phosphate -> Phosphate + L-Threonine  (periplasm)
   Genes: aphA [b4055]

14. succinyl-diaminopimelate desuccinylase (SDPDS), EC 3.5.1.18
   H2O + N-Succinyl-LL-2,6-diaminoheptanedioate -> LL-2,6-Diaminoheptanedioate + Succinate  (cytoplasm)
   Genes: dapE [b2472]

15. diaminopimelate epimerase (DAPE), EC 5.1.1.7
   LL-2,6-Diaminoheptanedioate <-> meso-2,6-Diaminoheptanedioate  (cytoplasm)
   Genes: dapF [b3809]

16. diaminopimelate decarboxylase (DAPDC), EC 4.1.1.20
   meso-2,6-Diaminoheptanedioate + H+ -> CO2 + L-Lysine  (cytoplasm)
   Genes: lysA [b2838]

17. lysine decarboxylase (LYSDC), EC 4.1.1.18
   H+ + L-Lysine -> 1,5-Diaminopentane + CO2  (cytoplasm)
   Genes: ldcC [b0186] or cadA [b4131]

Genes: gldA, asd, thrA, metL, lysC, ydfG, lysA, dapF, dapB, dapA, thrB, ldcC, cadA, aphA, dapE, argD, dapD, thrC